Butanoate metabolism in Staphylococcus aureus subsp aureus 21252
Subsystem of AGORA2 Staphylococcus aureus subsp aureus 21252, a genome-scale metabolic model of Staphylococcus aureus subsp aureus 21252, version 2.01. It holds 5 reactions and 5 genes.

- (S)-2-Acetolactate + H+ -> (R)-Acetoin + CO2 in the cytosol. acetolactate decarboxylase (EC 4.1.1.5), encoded by SA21252_RS15920 or SA21252_RS11505.
- (R)-Acetoin + CoA + NAD+ <-> Acetaldehyde + Acetyl-CoA + H+ + NADH in the cytosol. acetoin dehydrogenase complex (EC 2.3.1.190), no gene assigned.
- R R 2 3 Butanediol + NAD+ <-> (R)-Acetoin + H+ + NADH in the cytosol. R R butanediol dehydrogenase (EC 1.1.1.4), encoded by SA21252_RS07930.
- crotonoyl-CoA(4-) + H+ + NADH <-> Butanoyl-CoA + NAD+ in the cytosol. acyl-CoA dehydrogenase (butanoyl-CoA) (EC 1.3.8.1), encoded by SA21252_RS08665 or SA21252_RS08225.
- H+ + trans-Hex-2-enoyl-CoA + NADH <-> Hexanoyl-CoA (n-C6:0CoA) + NAD+ in the cytosol. acyl-CoA dehydrogenase (hexanoyl-CoA) (EC 1.3.8.1), encoded by SA21252_RS08665 or SA21252_RS08225.